Glycerophospholipid metabolism in an organism or community that the file does not name
Subsystem of SRR9206286.asm1 (Gibbons-Lab/2021_microbiome_course_data), a genome-scale metabolic model of an organism or community that the file does not name. It holds 110 reactions and 21 genes.
The model file names no subsystems; reactions are grouped by the subsystem or pathway that their identifiers have in BiGG, VMH, KEGG or MetaCyc, so a group may be only a fragment of its pathway.

1. 2-acyl-glycerophospho-ethanolamine acyltransferase (n-C14:0)
   2-Acyl-sn-glycero-3-phosphoethanolamine (n-C14:0) + ATP + Tetradecanoate (n-C14:0) → AMP + Phosphatidylethanolamine (ditetradecanoyl, n-C14:0) + Diphosphate  (cytosol)
   Genes: k141_104_43 or k141_166_17

2. 2-acyl-glycerophospho-ethanolamine acyltransferase (n-C16:0), EC 2.3.1.40
   2-Acyl-sn-glycero-3-phosphoethanolamine (n-C16:0) + ATP + Hexadecanoate (n-C16:0) → AMP + Phosphatidylethanolamine (dihexadecanoyl, n-C16:0) + Diphosphate  (cytosol)
   Genes: k141_104_43 or k141_166_17

3. 2-acyl-glycerophospho-ethanolamine acyltransferase (n-C18:0), EC 2.3.1.40
   2-Acyl-sn-glycero-3-phosphoethanolamine (n-C18:0) + ATP + Octadecanoate (n-C18:0) → AMP + Phosphatidylethanolamine (dioctadecanoyl, n-C18:0) + Diphosphate  (cytosol)
   Genes: k141_104_43 or k141_166_17

4. 2-acyl-glycerophospho-ethanolamine acyltransferase (n-C18:1)
   2-Acyl-sn-glycero-3-phosphoethanolamine (n-C18:1) + ATP + Octadecenoate (n-C18:1) → AMP + Phosphatidylethanolamine (dioctadec-11-enoyl, n-C18:1) + Diphosphate  (cytosol)
   Genes: k141_104_43 or k141_166_17

5. 2-acyl-glycerophospho-glycerol acyltransferase (n-C18:1)
   2-Acyl-sn-glycero-3-phosphoglycerol (n-C18:1) + ATP + Octadecenoate (n-C18:1) → AMP + Phosphatidylglycerol (dioctadec-11-enoyl, n-C18:1) + Diphosphate  (cytosol)
   Genes: k141_104_43 or k141_166_17

6. Acyl-(acyl carrier protein):phosphate acyltransferase (C12:0)
   Dodecanoyl-ACP (n-C12:0ACP) + H+ + Phosphate → Acyl carrier protein + Dodecanoly-phosphate (n-C12:0)  (cytosol)
   Genes: k141_195_59

7. Acylphosphatase (C12:0)
   Dodecanoly-phosphate (n-C12:0) + H2O → Dodecanoate (n-C12:0) + 2 H+ + Phosphate  (cytosol)

8. 2-acyl-glycerophospho-ethanolamine acyltransferase (n-C12:0)
   2-Acyl-sn-glycero-3-phosphoethanolamine (n-C12:0) + ATP + Dodecanoate (n-C12:0) → AMP + Phosphatidylethanolamine (didodecanoyl, n-C12:0) + Diphosphate  (cytosol)
   Genes: k141_104_43 or k141_166_17

9. 2-acyl-glycerophospho-glycerol acyltransferase (n-C12:0)
   2-Acyl-sn-glycero-3-phosphoglycerol (n-C12:0) + ATP + Dodecanoate (n-C12:0) → AMP + Phosphatidylglycerol (didodecanoyl, n-C12:0) + Diphosphate  (cytosol)
   Genes: k141_104_43 or k141_166_17

10. Acyl-(acyl carrier protein):phosphate acyltransferase (C14:1)
   H+ + Phosphate + Cis-tetradec-7-enoyl-[acyl-carrier protein] (n-C14:1) → Acyl carrier protein + Tetradecanoyl-phosphate (n-C14:1)  (cytosol)
   Genes: k141_195_59

11. Acylphosphatase (C14:1)
   H2O + Tetradecanoyl-phosphate (n-C14:1) → 2 H+ + Phosphate + Tetradecenoate (n-C14:1)  (cytosol)

12. 2-acyl-glycerophospho-ethanolamine acyltransferase (n-C14:1)
   2-Acyl-sn-glycero-3-phosphoethanolamine (n-C14:1) + ATP + Tetradecenoate (n-C14:1) → AMP + Phosphatidylethanolamine (ditetradec-7-enoyl, n-C14:1) + Diphosphate  (cytosol)
   Genes: k141_104_43 or k141_166_17

13. 2-acyl-glycerophospho-glycerol acyltransferase (n-C14:1)
   2-Acyl-sn-glycero-3-phosphoglycerol (n-C14:1) + ATP + Tetradecenoate (n-C14:1) → AMP + Phosphatidylglycerol (ditetradec-7-enoyl, n-C14:1) + Diphosphate  (cytosol)
   Genes: k141_104_43 or k141_166_17

14. Acyl-(acyl carrier protein):phosphate acyltransferase (C16:1)
   H+ + Cis-hexadec-9-enoyl-[acyl-carrier protein] (n-C16:1) + Phosphate → Acyl carrier protein + Hexadecanoyl-phosphate (n-C16:1)  (cytosol)
   Genes: k141_195_59

15. Acylphosphatase (C16:1)
   H2O + Hexadecanoyl-phosphate (n-C16:1) → 2 H+ + Hexadecenoate (n-C16:1) + Phosphate  (cytosol)

16. 2-acyl-glycerophospho-ethanolamine acyltransferase (n-C16:1)
   2-Acyl-sn-glycero-3-phosphoethanolamine (n-C16:1) + ATP + Hexadecenoate (n-C16:1) → AMP + Phosphatidylethanolamine (dihexadec-9enoyl, n-C16:1) + Diphosphate  (cytosol)
   Genes: k141_104_43 or k141_166_17

17. 2-acyl-glycerophospho-glycerol acyltransferase (n-C16:1)
   2-Acyl-sn-glycero-3-phosphoglycerol (n-C16:1) + ATP + Hexadecenoate (n-C16:1) → AMP + Phosphatidylglycerol (dihexadec-9-enoyl, n-C16:1) + Diphosphate  (cytosol)
   Genes: k141_104_43 or k141_166_17

18. Glycerol 3 phosphate dehydrogenase  NAD, EC 1.1.1.8, 1.1.1.94
   Dihydroxyacetone phosphate + H+ + NADH ⇌ Glycerol 3-phosphate + NAD+  (cytosol)
   Genes: k141_243_94

19. Glycerol-3-phosphate acyltransferase (C12:0), EC 2.3.1.15
   Dodecanoyl-ACP (n-C12:0ACP) + Glycerol 3-phosphate → 1-dodecanoyl-sn-glycerol 3-phosphate + Acyl carrier protein  (cytosol)
   Genes: k141_195_59

20. 1-tetradecanoyl-sn-glycerol 3-phosphate O-acyltransferase (n-C12:0), EC 2.3.1.51
   1-dodecanoyl-sn-glycerol 3-phosphate + Dodecanoyl-ACP (n-C12:0ACP) → Acyl carrier protein + 1,2-didodecanoyl-sn-glycerol 3-phosphate  (cytosol)
   Genes: k141_134_15 or k141_149_37

21. CDP-diacylglycerol synthetase (n-C12:0), EC 2.7.7.41
   CTP + H+ + 1,2-didodecanoyl-sn-glycerol 3-phosphate → CDP-1,2-didodecanoylglycerol + Diphosphate  (cytosol)
   Genes: k141_134_16 or k141_181_34

22. Phosphatidylglycerol synthase (n-C12:0), EC 2.7.8.5
   CDP-1,2-didodecanoylglycerol + Glycerol 3-phosphate → CMP + H+ + Phosphatidylglycerophosphate (didodecanoyl, n-C12:0)  (cytosol)
   Genes: k141_208_19

23. Phosphatidylglycerol phosphate phosphatase (n-C14:0), EC 3.1.3.27
   H2O + Phosphatidylglycerophosphate (didodecanoyl, n-C12:0) → Phosphatidylglycerol (didodecanoyl, n-C12:0) + Phosphate  (cytosol)
   Genes: k141_125_9 or k141_219_13

24. Phosphatidylserine syntase (n-C12:0), EC 2.7.8.8
   CDP-1,2-didodecanoylglycerol + L-Serine → CMP + H+ + Phosphatidylserine (didodecanoyl, n-C12:0)  (cytosol)
   Genes: k141_208_73

25. Phosphatidylserine decarboxylase (n-C12:0), EC 4.1.1.65
   H+ + Phosphatidylserine (didodecanoyl, n-C12:0) → CO2 + Phosphatidylethanolamine (didodecanoyl, n-C12:0)  (cytosol)
   Genes: k141_208_74

26. Phosphatidate phosphatase (n-C12:0)
   H2O + 1,2-didodecanoyl-sn-glycerol 3-phosphate → 1,2-Diacyl-sn-glycerol (didodecanoyl, n-C12:0) + Phosphate  (cytosol)
   Genes: k141_125_9

27. Diacylglycerol kinase (n-C12:0)
   1,2-Diacyl-sn-glycerol (didodecanoyl, n-C12:0) + ATP → ADP + H+ + 1,2-didodecanoyl-sn-glycerol 3-phosphate  (cytosol)

28. Glycerol-3-phosphate acyltransferase (C14:1), EC 2.3.1.15
   Glycerol 3-phosphate + Cis-tetradec-7-enoyl-[acyl-carrier protein] (n-C14:1) → 1-tetradec-7-enoyl-sn-glycerol 3-phosphate + Acyl carrier protein  (cytosol)
   Genes: k141_195_59

29. 1-tetradec-7-enoyl-sn-glycerol 3-phosphate O-acyltransferase (n-C14:1), EC 2.3.1.51
   1-tetradec-7-enoyl-sn-glycerol 3-phosphate + Cis-tetradec-7-enoyl-[acyl-carrier protein] (n-C14:1) → Acyl carrier protein + 1,2-ditetradec-7-enoyl-sn-glycerol 3-phosphate  (cytosol)
   Genes: k141_149_37

30. CDP-diacylglycerol synthetase (n-C14:1), EC 2.7.7.41
   CTP + H+ + 1,2-ditetradec-7-enoyl-sn-glycerol 3-phosphate → CDP-1,2-ditetradec-7-enoylglycerol + Diphosphate  (cytosol)
   Genes: k141_134_16 or k141_181_34

31. Phosphatidylglycerol synthase (n-C14:1)
   CDP-1,2-ditetradec-7-enoylglycerol + Glycerol 3-phosphate → CMP + H+ + Phosphatidylglycerophosphate (ditetradec-7-enoyl, n-C14:1)  (cytosol)
   Genes: k141_208_19

32. Phosphatidylglycerol phosphate phosphatase (n-C14:1)
   H2O + Phosphatidylglycerophosphate (ditetradec-7-enoyl, n-C14:1) → Phosphatidylglycerol (ditetradec-7-enoyl, n-C14:1) + Phosphate  (cytosol)
   Genes: k141_125_9 or k141_219_13

33. Phosphatidylserine syntase (n-C14:1)
   CDP-1,2-ditetradec-7-enoylglycerol + L-Serine → CMP + H+ + Phosphatidylserine (ditetradec-7-enoyl, n-C14:1)  (cytosol)
   Genes: k141_208_73

34. Phosphatidylserine decarboxylase (n-C14:1)
   H+ + Phosphatidylserine (ditetradec-7-enoyl, n-C14:1) → CO2 + Phosphatidylethanolamine (ditetradec-7-enoyl, n-C14:1)  (cytosol)
   Genes: k141_208_74

35. Phosphatidate phosphatase (n-C14:1)
   H2O + 1,2-ditetradec-7-enoyl-sn-glycerol 3-phosphate → 1,2-Diacyl-sn-glycerol (ditetradec-7-enoyl, n-C14:1) + Phosphate  (cytosol)
   Genes: k141_125_9

36. Diacylglycerol kinase (n-C14:1)
   1,2-Diacyl-sn-glycerol (ditetradec-7-enoyl, n-C14:1) + ATP → ADP + H+ + 1,2-ditetradec-7-enoyl-sn-glycerol 3-phosphate  (cytosol)

37. Glycerol-3-phosphate acyltransferase (C16:1), EC 2.3.1.15
   Glycerol 3-phosphate + Cis-hexadec-9-enoyl-[acyl-carrier protein] (n-C16:1) → 1-hexadec-9-enoyl-sn-glycerol 3-phosphate + Acyl carrier protein  (cytosol)
   Genes: k141_195_59

38. 1-hexadec-7-enoyl-sn-glycerol 3-phosphate O-acyltransferase (n-C16:1), EC 2.3.1.51
   1-hexadec-9-enoyl-sn-glycerol 3-phosphate + Cis-hexadec-9-enoyl-[acyl-carrier protein] (n-C16:1) → Acyl carrier protein + 1,2-dihexadec-9-enoyl-sn-glycerol 3-phosphate  (cytosol)
   Genes: k141_134_15 or k141_149_37

39. CDP-diacylglycerol synthetase (n-C16:1), EC 2.7.7.41
   CTP + H+ + 1,2-dihexadec-9-enoyl-sn-glycerol 3-phosphate → CDP-1,2-dihexadec-9-enoylglycerol + Diphosphate  (cytosol)
   Genes: k141_134_16 or k141_181_34

40. Phosphatidylglycerol synthase (n-C16:1), EC 2.7.8.5
   CDP-1,2-dihexadec-9-enoylglycerol + Glycerol 3-phosphate → CMP + H+ + Phosphatidylglycerophosphate (dihexadec-9-enoyl, n-C16:1)  (cytosol)
   Genes: k141_208_19

41. Phosphatidylglycerol phosphate phosphatase (n-C16:1), EC 3.1.3.27
   H2O + Phosphatidylglycerophosphate (dihexadec-9-enoyl, n-C16:1) → Phosphatidylglycerol (dihexadec-9-enoyl, n-C16:1) + Phosphate  (cytosol)
   Genes: k141_125_9 or k141_219_13

42. Phosphatidylserine syntase (n-C16:1), EC 2.7.8.8
   CDP-1,2-dihexadec-9-enoylglycerol + L-Serine → CMP + H+ + Phosphatidylserine (dihexadec-9-enoyl, n-C16:1)  (cytosol)
   Genes: k141_208_73

43. Phosphatidylserine decarboxylase (n-C16:1), EC 4.1.1.65
   H+ + Phosphatidylserine (dihexadec-9-enoyl, n-C16:1) → CO2 + Phosphatidylethanolamine (dihexadec-9enoyl, n-C16:1)  (cytosol)
   Genes: k141_208_74

44. Phosphatidate phosphatase (n-C16:1)
   H2O + 1,2-dihexadec-9-enoyl-sn-glycerol 3-phosphate → 1,2-Diacyl-sn-glycerol (dihexadec-9-enoyl, n-C16:1) + Phosphate  (cytosol)
   Genes: k141_125_9

45. Diacylglycerol kinase (n-C16:1)
   1,2-Diacyl-sn-glycerol (dihexadec-9-enoyl, n-C16:1) + ATP → ADP + H+ + 1,2-dihexadec-9-enoyl-sn-glycerol 3-phosphate  (cytosol)

46. Phosphatidylglycerol synthase (n-C14:0)
   CDP-1,2-ditetradecanoylglycerol + Glycerol 3-phosphate → CMP + H+ + Phosphatidylglycerophosphate (ditetradecanoyl, n-C14:0)  (cytosol)
   Genes: k141_208_19

47. Phosphatidylglycerol phosphate phosphatase (n-C14:0)
   H2O + Phosphatidylglycerophosphate (ditetradecanoyl, n-C14:0) → Phosphatidylglycerol (ditetradecanoyl, n-C14:0) + Phosphate  (cytosol)
   Genes: k141_125_9 or k141_219_13

48. Phosphatidylglycerol synthase (n-C16:0), EC 2.7.8.5
   CDP-1,2-dihexadecanoylglycerol + Glycerol 3-phosphate → CMP + H+ + Phosphatidylglycerophosphate (dihexadecanoyl, n-C16:0)  (cytosol)
   Genes: k141_208_19 or k141_219_11

49. Phosphatidylglycerol phosphate phosphatase (n-C16:0), EC 3.1.3.27
   H2O + Phosphatidylglycerophosphate (dihexadecanoyl, n-C16:0) → Phosphatidylglycerol (dihexadecanoyl, n-C16:0) + Phosphate  (cytosol)
   Genes: k141_125_9 or k141_219_13

50. Cardiolipin synthase (n-C16:0)
   2 Phosphatidylglycerol (dihexadecanoyl, n-C16:0) ⇌ Cardiolipin (tetrahexadecanoyl, n-C16:0) + Glycerol  (cytosol)
   Genes: k141_181_6

51. Phosphatidylglycerol synthase (n-C18:0), EC 2.7.8.5
   CDP-1,2-dioctadecanoylglycerol + Glycerol 3-phosphate → CMP + H+ + Phosphatidylglycerophosphate (dioctadecanoyl, n-C18:0)  (cytosol)
   Genes: k141_208_19

52. Phosphatidylglycerol phosphate phosphatase (n-C18:0), EC 3.1.3.27
   H2O + Phosphatidylglycerophosphate (dioctadecanoyl, n-C18:0) → Phosphatidylglycerol (dioctadecanoyl, n-C18:0) + Phosphate  (cytosol)
   Genes: k141_125_9 or k141_219_13

53. Phosphatidylglycerol synthase (n-C18:1), EC 2.7.8.5
   CDP-1,2-dioctadec-11-enoylglycerol + Glycerol 3-phosphate → CMP + H+ + Phosphatidylglycerophosphate (dioctadec-11-enoyl, n-C18:1)  (cytosol)
   Genes: k141_208_19

54. Phosphatidylglycerol phosphate phosphatase (n-C18:1), EC 3.1.3.27
   H2O + Phosphatidylglycerophosphate (dioctadec-11-enoyl, n-C18:1) → Phosphatidylglycerol (dioctadec-11-enoyl, n-C18:1) + Phosphate  (cytosol)
   Genes: k141_125_9 or k141_219_13

55. Glycerophosphodiester phosphodiesterase (Glycerophosphoglycerol), EC 3.1.4.46
   Glycerophosphoglycerol + H2O → Glycerol 3-phosphate + Glycerol + H+  (cytosol)
   Genes: k141_158_13 or k141_158_14 or k141_227_3

56. Lysophospholipase L2 (2-acylglycerophosphoethanolamine, n-C12:0)
   2-Acyl-sn-glycero-3-phosphoethanolamine (n-C12:0) + H2O → Dodecanoate (n-C12:0) + Sn-Glycero-3-phosphoethanolamine + H+  (cytosol)

57. Glycerophosphodiester phosphodiesterase (Glycerophosphoethanolamine), EC 3.1.4.2, 3.1.4.46
   Sn-Glycero-3-phosphoethanolamine + H2O → Ethanolamine + Glycerol 3-phosphate + H+  (cytosol)
   Genes: k141_158_101 or k141_158_13 or k141_158_14 or k141_227_3

58. Lysophospholipase L2 (2-acylglycerophosphoethanolamine, n-C14:1)
   2-Acyl-sn-glycero-3-phosphoethanolamine (n-C14:1) + H2O → Sn-Glycero-3-phosphoethanolamine + H+ + Tetradecenoate (n-C14:1)  (cytosol)

59. Lysophospholipase L2 (2-acylglycerophosphoethanolamine, n-C16:1)
   2-Acyl-sn-glycero-3-phosphoethanolamine (n-C16:1) + H2O → Sn-Glycero-3-phosphoethanolamine + H+ + Hexadecenoate (n-C16:1)  (cytosol)

60. Phosphatidylglycerol phosphate phosphatase (periplasm, n-C14:0), EC 3.1.3.27
   H2O + Phosphatidylglycerophosphate (didodecanoyl, n-C12:0) → Phosphatidylglycerol (didodecanoyl, n-C12:0) + Phosphate  (periplasm)
   Genes: k141_125_9 or k141_219_13

61. Cardiolipin synthase (periplasmic, n-C12:0)
   2 Phosphatidylglycerol (didodecanoyl, n-C12:0) ⇌ Cardiolipin (tetradodecanoyl, n-C12:0) + Glycerol  (periplasm)
   Genes: k141_181_6 or k141_193_27 or k141_243_19

62. Cardiolipin hydrolase (periplasm, n-C12:0)
   Cardiolipin (tetradodecanoyl, n-C12:0) + H2O → H+ + 1,2-didodecanoyl-sn-glycerol 3-phosphate + Phosphatidylglycerol (didodecanoyl, n-C12:0)  (periplasm)

63. Phosphatidate phosphatase (periplasmic, n-C12:0)
   H2O + 1,2-didodecanoyl-sn-glycerol 3-phosphate → 1,2-Diacyl-sn-glycerol (didodecanoyl, n-C12:0) + Phosphate  (periplasm)
   Genes: k141_125_9

64. Phospholipase A1 (phosphatidylglycerol, n-C12:0) (periplasm)
   H2O + Phosphatidylglycerol (didodecanoyl, n-C12:0) → 2-Acyl-sn-glycero-3-phosphoglycerol (n-C12:0) + Dodecanoate (n-C12:0) + H+  (periplasm)

65. Cardiolipin synthase (periplasmic, n-C14:0)
   2 Phosphatidylglycerol (ditetradecanoyl, n-C14:0) ⇌ Cardiolipin (tetratetradecanoyl, n-C14:0) + Glycerol  (periplasm)
   Genes: k141_181_6 or k141_193_27 or k141_243_19

66. Cardiolipin hydrolase (periplasm, n-C14:0)
   Cardiolipin (tetratetradecanoyl, n-C14:0) + H2O → H+ + 1,2-ditetradecanoyl-sn-glycerol 3-phosphate + Phosphatidylglycerol (ditetradecanoyl, n-C14:0)  (periplasm)

67. Phosphatidate phosphatase (periplasmic, n-C14:0)
   H2O + 1,2-ditetradecanoyl-sn-glycerol 3-phosphate → 1,2-Diacyl-sn-glycerol (ditetradecanoyl, n-C14:0) + Phosphate  (periplasm)
   Genes: k141_125_9

68. Cardiolipin synthase (periplasmic, n-C14:1)
   2 Phosphatidylglycerol (ditetradec-7-enoyl, n-C14:1) ⇌ Cardiolipin (tetratetradec-7-enoyl, n-C14:1) + Glycerol  (periplasm)
   Genes: k141_181_6 or k141_193_27 or k141_243_19

69. Cardiolipin hydrolase (periplasm, n-C14:1)
   Cardiolipin (tetratetradec-7-enoyl, n-C14:1) + H2O → H+ + 1,2-ditetradec-7-enoyl-sn-glycerol 3-phosphate + Phosphatidylglycerol (ditetradec-7-enoyl, n-C14:1)  (periplasm)

70. Phosphatidate phosphatase (periplasmic, n-C14:1)
   H2O + 1,2-ditetradec-7-enoyl-sn-glycerol 3-phosphate → 1,2-Diacyl-sn-glycerol (ditetradec-7-enoyl, n-C14:1) + Phosphate  (periplasm)
   Genes: k141_125_9

71. Phospholipase A1 (phosphatidylglycerol, n-C14:1) (periplasm)
   H2O + Phosphatidylglycerol (ditetradec-7-enoyl, n-C14:1) → 2-Acyl-sn-glycero-3-phosphoglycerol (n-C14:1) + H+ + Tetradecenoate (n-C14:1)  (periplasm)

72. Cardiolipin synthase (periplasmic, n-C16:0)
   2 Phosphatidylglycerol (dihexadecanoyl, n-C16:0) ⇌ Cardiolipin (tetrahexadecanoyl, n-C16:0) + Glycerol  (periplasm)
   Genes: k141_181_6 or k141_193_27 or k141_243_19

73. Cardiolipin hydrolase (periplasm, n-C16:0)
   Cardiolipin (tetrahexadecanoyl, n-C16:0) + H2O → H+ + 1,2-dihexadecanoyl-sn-glycerol 3-phosphate + Phosphatidylglycerol (dihexadecanoyl, n-C16:0)  (periplasm)

74. Phosphatidate phosphatase (periplasmic, n-C16:0), EC 3.1.3.4
   H2O + 1,2-dihexadecanoyl-sn-glycerol 3-phosphate → 1,2-Diacyl-sn-glycerol (dihexadecanoyl, n-C16:0) + Phosphate  (periplasm)
   Genes: k141_125_9

75. Cardiolipin synthase (periplasmic, n-C16:1)
   2 Phosphatidylglycerol (dihexadec-9-enoyl, n-C16:1) ⇌ Cardiolipin (tetrahexadec-9-enoyl, n-C16:1) + Glycerol  (periplasm)
   Genes: k141_181_6 or k141_193_27 or k141_243_19

76. Cardiolipin hydrolase (periplasm, n-C16:1)
   Cardiolipin (tetrahexadec-9-enoyl, n-C16:1) + H2O → H+ + 1,2-dihexadec-9-enoyl-sn-glycerol 3-phosphate + Phosphatidylglycerol (dihexadec-9-enoyl, n-C16:1)  (periplasm)

77. Phosphatidate phosphatase (periplasmic, n-C16:1)
   H2O + 1,2-dihexadec-9-enoyl-sn-glycerol 3-phosphate → 1,2-Diacyl-sn-glycerol (dihexadec-9-enoyl, n-C16:1) + Phosphate  (periplasm)
   Genes: k141_125_9

78. Phospholipase A1 (phosphatidylglycerol, n-C16:1) (periplasm)
   H2O + Phosphatidylglycerol (dihexadec-9-enoyl, n-C16:1) → 2-Acyl-sn-glycero-3-phosphoglycerol (n-C16:1) + H+ + Hexadecenoate (n-C16:1)  (periplasm)

79. Cardiolipin synthase (periplasmic, n-C18:0)
   2 Phosphatidylglycerol (dioctadecanoyl, n-C18:0) ⇌ Cardiolipin (tetraoctadecanoyl, n-C18:0) + Glycerol  (periplasm)
   Genes: k141_181_6 or k141_193_27 or k141_243_19

80. Cardiolipin hydrolase (periplasm, n-C18:0)
   Cardiolipin (tetraoctadecanoyl, n-C18:0) + H2O → H+ + 1,2-dioctadecanoyl-sn-glycerol 3-phosphate + Phosphatidylglycerol (dioctadecanoyl, n-C18:0)  (periplasm)

81. Phosphatidate phosphatase (periplasmic, n-C18:0)
   H2O + 1,2-dioctadecanoyl-sn-glycerol 3-phosphate → 1,2-Diacyl-sn-glycerol (dioctadecanoyl, n-C18:0) + Phosphate  (periplasm)
   Genes: k141_125_9

82. Cardiolipin synthase (periplasmic, n-C18:1)
   2 Phosphatidylglycerol (dioctadec-11-enoyl, n-C18:1) ⇌ Cardiolipin (tetraoctadec-11-enoyl, n-C18:1) + Glycerol  (periplasm)
   Genes: k141_181_6 or k141_193_27 or k141_243_19

83. Cardiolipin hydrolase (periplasm, n-C18:1)
   Cardiolipin (tetraoctadec-11-enoyl, n-C18:1) + H2O → H+ + 1,2-dioctadec-11-enoyl-sn-glycerol 3-phosphate + Phosphatidylglycerol (dioctadec-11-enoyl, n-C18:1)  (periplasm)

84. Phosphatidate phosphatase (periplasmic, n-C18:1)
   H2O + 1,2-dioctadec-11-enoyl-sn-glycerol 3-phosphate → 1,2-Diacyl-sn-glycerol (dioctadec-11-enoyl, n-C18:1) + Phosphate  (periplasm)
   Genes: k141_125_9

85. Phospholipase A1  phosphatidylglycerol  n C181   periplasm
   H2O + Phosphatidylglycerol (dioctadec-11-enoyl, n-C18:1) → 2-Acyl-sn-glycero-3-phosphoglycerol (n-C18:1) + H+ + Vaccenic acid  (periplasm)

86. Phosphatidylglycerol phosphate phosphatase (periplasm, n-C14:0)
   H2O + Phosphatidylglycerophosphate (ditetradecanoyl, n-C14:0) → Phosphatidylglycerol (ditetradecanoyl, n-C14:0) + Phosphate  (periplasm)
   Genes: k141_125_9 or k141_219_13

87. Phosphatidylglycerol phosphate phosphatase (periplasm, n-C14:1)
   H2O + Phosphatidylglycerophosphate (ditetradec-7-enoyl, n-C14:1) → Phosphatidylglycerol (ditetradec-7-enoyl, n-C14:1) + Phosphate  (periplasm)
   Genes: k141_125_9 or k141_219_13

88. Phosphatidylglycerol phosphate phosphatase (periplasm, n-C16:0), EC 3.1.3.27
   H2O + Phosphatidylglycerophosphate (dihexadecanoyl, n-C16:0) → Phosphatidylglycerol (dihexadecanoyl, n-C16:0) + Phosphate  (periplasm)
   Genes: k141_125_9 or k141_219_13

89. Phosphatidylglycerol phosphate phosphatase (periplasm, n-C16:1), EC 3.1.3.27
   H2O + Phosphatidylglycerophosphate (dihexadec-9-enoyl, n-C16:1) → Phosphatidylglycerol (dihexadec-9-enoyl, n-C16:1) + Phosphate  (periplasm)
   Genes: k141_125_9 or k141_219_13

90. Phosphatidylglycerol phosphate phosphatase (periplasm, n-C18:0), EC 3.1.3.27
   H2O + Phosphatidylglycerophosphate (dioctadecanoyl, n-C18:0) → Phosphatidylglycerol (dioctadecanoyl, n-C18:0) + Phosphate  (periplasm)
   Genes: k141_125_9 or k141_219_13

91. Phosphatidylglycerol phosphate phosphatase (periplasm, n-C18:1), EC 3.1.3.27
   H2O + Phosphatidylglycerophosphate (dioctadec-11-enoyl, n-C18:1) → Phosphatidylglycerol (dioctadec-11-enoyl, n-C18:1) + Phosphate  (periplasm)
   Genes: k141_125_9 or k141_219_13

92. Phospholipase A1 (phosphatidylethanolamine, n-C12:0) (periplasm)
   H2O + Phosphatidylethanolamine (didodecanoyl, n-C12:0) → 2-Acyl-sn-glycero-3-phosphoethanolamine (n-C12:0) + Dodecanoate (n-C12:0) + H+  (periplasm)

93. Phospholipase A1 (phosphatidylethanolamine, n-C14:0) (periplasm)
   H2O + Phosphatidylethanolamine (ditetradecanoyl, n-C14:0) → 2-Acyl-sn-glycero-3-phosphoethanolamine (n-C14:0) + H+ + Tetradecanoate (n-C14:0)  (periplasm)

94. Phospholipase A1 (phosphatidylethanolamine, n-C14:1) (periplasm)
   H2O + Phosphatidylethanolamine (ditetradec-7-enoyl, n-C14:1) → 2-Acyl-sn-glycero-3-phosphoethanolamine (n-C14:1) + H+ + Tetradecenoate (n-C14:1)  (periplasm)

95. Phospholipase A1 (phosphatidylethanolamine, n-C16:0) (periplasm), EC 3.1.1.32
   H2O + Phosphatidylethanolamine (dihexadecanoyl, n-C16:0) → 2-Acyl-sn-glycero-3-phosphoethanolamine (n-C16:0) + H+ + Hexadecanoate (n-C16:0)  (periplasm)

96. Phospholipase A1 (phosphatidylethanolamine, n-C16:1) (periplasm)
   H2O + Phosphatidylethanolamine (dihexadec-9enoyl, n-C16:1) → 2-Acyl-sn-glycero-3-phosphoethanolamine (n-C16:1) + H+ + Hexadecenoate (n-C16:1)  (periplasm)

97. Phospholipase A1 (phosphatidylethanolamine, n-C18:0) (periplasm), EC 3.1.1.32
   H2O + Phosphatidylethanolamine (dioctadecanoyl, n-C18:0) → 2-Acyl-sn-glycero-3-phosphoethanolamine (n-C18:0) + H+ + Octadecanoate (n-C18:0)  (periplasm)

98. Phospholipase A1 (phosphatidylethanolamine, n-C18:1) (periplasm)
   H2O + Phosphatidylethanolamine (dioctadec-11-enoyl, n-C18:1) → 2-Acyl-sn-glycero-3-phosphoethanolamine (n-C18:1) + H+ + Octadecenoate (n-C18:1)  (periplasm)

99. Diacylglycerol kinase (n-C14:0)
   1,2-Diacyl-sn-glycerol (ditetradecanoyl, n-C14:0) + ATP → ADP + H+ + 1,2-ditetradecanoyl-sn-glycerol 3-phosphate  (cytosol)

100. CDP-diacylglycerol synthetase (n-C14:0), EC 2.7.7.41
   CTP + H+ + 1,2-ditetradecanoyl-sn-glycerol 3-phosphate → CDP-1,2-ditetradecanoylglycerol + Diphosphate  (cytosol)
   Genes: k141_134_16 or k141_181_34

101. Phosphatidate phosphatase (n-C14:0)
   H2O + 1,2-ditetradecanoyl-sn-glycerol 3-phosphate → 1,2-Diacyl-sn-glycerol (ditetradecanoyl, n-C14:0) + Phosphate  (cytosol)
   Genes: k141_125_9

102. Diacylglycerol kinase (n-C16:0), EC 2.7.1.107
   1,2-Diacyl-sn-glycerol (dihexadecanoyl, n-C16:0) + ATP → ADP + H+ + 1,2-dihexadecanoyl-sn-glycerol 3-phosphate  (cytosol)

103. CDP-diacylglycerol synthetase (n-C16:0), EC 2.7.7.41
   CTP + H+ + 1,2-dihexadecanoyl-sn-glycerol 3-phosphate → CDP-1,2-dihexadecanoylglycerol + Diphosphate  (cytosol)
   Genes: k141_134_16 or k141_181_34

104. Phosphatidate phosphatase (n-C16:0), EC 3.1.3.4
   H2O + 1,2-dihexadecanoyl-sn-glycerol 3-phosphate → 1,2-Diacyl-sn-glycerol (dihexadecanoyl, n-C16:0) + Phosphate  (cytosol)
   Genes: k141_125_9

105. Diacylglycerol kinase (n-C18:0)
   1,2-Diacyl-sn-glycerol (dioctadecanoyl, n-C18:0) + ATP → ADP + H+ + 1,2-dioctadecanoyl-sn-glycerol 3-phosphate  (cytosol)

106. CDP-diacylglycerol synthetase (n-C18:0), EC 2.7.7.41
   CTP + H+ + 1,2-dioctadecanoyl-sn-glycerol 3-phosphate → CDP-1,2-dioctadecanoylglycerol + Diphosphate  (cytosol)
   Genes: k141_134_16 or k141_181_34

107. Phosphatidate phosphatase (n-C18:0)
   H2O + 1,2-dioctadecanoyl-sn-glycerol 3-phosphate → 1,2-Diacyl-sn-glycerol (dioctadecanoyl, n-C18:0) + Phosphate  (cytosol)
   Genes: k141_125_9

108. Diacylglycerol kinase (n-C18:1)
   1,2-Diacyl-sn-glycerol (dioctadec-11-enoyl, n-C18:1) + ATP → ADP + H+ + 1,2-dioctadec-11-enoyl-sn-glycerol 3-phosphate  (cytosol)

109. CDP-diacylglycerol synthetase (n-C18:1), EC 2.7.7.41
   CTP + H+ + 1,2-dioctadec-11-enoyl-sn-glycerol 3-phosphate → CDP-1,2-dioctadec-11-enoylglycerol + Diphosphate  (cytosol)
   Genes: k141_134_16 or k141_181_34

110. Phosphatidate phosphatase (n-C18:1)
   H2O + 1,2-dioctadec-11-enoyl-sn-glycerol 3-phosphate → 1,2-Diacyl-sn-glycerol (dioctadec-11-enoyl, n-C18:1) + Phosphate  (cytosol)
   Genes: k141_125_9